One subsystem of ec042 (PaulineGHG/aucomana), a genome-scale metabolic model of an organism or community that the file does not name: 5 reactions and 10 genes.

reaction | equation | compartment | EC | gene rule | PMID
(3R)-hydroxymyristoyl-[acyl carrier protein] dehydratase | a (3R)-3-hydroxyacyl-[acyl-carrier protein] -> H2O + a trans-2-enoyl-[acyl-carrier protein] | cytosol | - | (EC042_1039) or (EC042_0178) | -
enoyl-[acyl-carrier-protein] reductase (NADH) | a trans-2-enoyl-[acyl-carrier protein] + NADH + H+ -> a 2,3,4-saturated fatty acyl-[acp] + NAD+ | cytosol | - | EC042_1414 | -
3-oxoacyl-[acyl-carrier-protein] synthase III | a 2,3,4-saturated fatty acyl-[acp] + a malonyl-[acp] + H+ -> a 3-oxoacyl-[acp] + CO2 + a soluble [acyl-carrier protein] | cytosol | - | (EC042_2564) or (EC042_1161) or (EC042_1165 and EC042_3754 and EC042_3751) or (EC042_3754 and EC042_3751) | -
3-oxoacyl-[acyl-carrier protein] reductase | a 3-oxoacyl-[acp] + NADPH + H+ -> a (3R)-3-hydroxyacyl-[acyl-carrier protein] + NADP+ | cytosol | - | EC042_1163 and EC042_3753 | -
2,3,4-saturated fatty acyl-[acp] dehydrogenase | NADPH + a trans-2-enoyl-[acyl-carrier protein] + H+ -> a 2,3,4-saturated fatty acyl-[acp] + NADP+ | cytosol | - | EC042_1414 | -

Subsystem: fatty acid elongation -- saturated